CoA synthesis in Porphyromonas gingivalis A7436
Subsystem of AGORA2 Porphyromonas gingivalis A7436, a genome-scale metabolic model of Porphyromonas gingivalis A7436, version 2.01. It holds 10 reactions and 7 genes.
Reactions are grouped by the subsystem they have in other AGORA2 strains.

reaction | equation | compartment | EC | gene rule | PMID
ACPS1: acyl-carrier protein synthase | apoprotein + CoA => acyl carrier protein + H+ + adenosine 3,5-bismonophosphate(4-) | cytoplasm | 2.7.8.7 | - | -
MOHMT: 3-methyl-2-oxobutanoate hydroxymethyltransferase | 3-methyl-2-oxobutanoate + H2O + 5,10-Methylenetetrahydrofolate => 2-Dehydropantoate + 5,6,7,8-Tetrahydrofolate | cytoplasm | 2.1.2.11 | Porphyromonas_gingivalis_A7436__.RAST.CDS.1473 | -
DPRr: 2 dehydropantoate 2 reductase | 2-Dehydropantoate + H+ + NADPH <=> NADP+ + (R)-Pantoate | cytoplasm | 1.1.1.169 | Porphyromonas_gingivalis_A7436__.RAST.CDS.2247 | -
PANTS: pantothenate synthase | beta-alanine + ATP + (R)-Pantoate => AMP + H+ + (R)-Pantothenate + Diphosphate | cytoplasm | 6.3.2.1 | Porphyromonas_gingivalis_A7436__.RAST.CDS.1580 | -
PNTK: Pantothenate Kinase | ATP + (R)-Pantothenate => D-4-Phosphopantothenate + ADP + H+ | cytoplasm | 2.7.1.33 | Porphyromonas_gingivalis_A7436__.RAST.CDS.1609 | -
PPNCL3: Phosphopantothenate-Cysteine Ligase | D-4-Phosphopantothenate + ATP + L-cysteine => N-((R)-4-Phosphopantothenoyl)-L-cysteine + AMP + H+ + Diphosphate | cytoplasm | 6.3.2.-, 6.3.2.5 | Porphyromonas_gingivalis_A7436__.RAST.CDS.1880 | -
PPCDC: Phosphopantothenoylcysteine Decarboxylase | N-((R)-4-Phosphopantothenoyl)-L-cysteine + H+ => CO2 + Pantetheine 4-phosphate | cytoplasm | 4.1.1.36 | Porphyromonas_gingivalis_A7436__.RAST.CDS.1880 and Porphyromonas_gingivalis_A7436__.RAST.CDS.1880 | -
PTPAT: Phosphopantetheine Adenylyltransferase (Ec 2.7.7.3) | ATP + H+ + Pantetheine 4-phosphate => Dephospho-CoA + Diphosphate | cytoplasm | - | Porphyromonas_gingivalis_A7436__.RAST.CDS.1688 | -
DPCOAK: Dephospho Coenzyme A Kinase | ATP + Dephospho-CoA => ADP + CoA + H+ | cytoplasm | 2.7.1.24 | Porphyromonas_gingivalis_A7436__.RAST.CDS.1575 | -
r0671: (R)-4-Phosphopantothenate:L-Cysteine Ligase Ec:6.3.2.5 | D-4-Phosphopantothenate + CTP + L-cysteine => N-((R)-4-Phosphopantothenoyl)-L-cysteine + CMP + H+ + Diphosphate | cytoplasm | 6.3.2.5 | Porphyromonas_gingivalis_A7436__.RAST.CDS.1880 | -

Genes: Porphyromonas_gingivalis_A7436__.RAST.CDS.1575, Porphyromonas_gingivalis_A7436__.RAST.CDS.2247, Porphyromonas_gingivalis_A7436__.RAST.CDS.1473, Porphyromonas_gingivalis_A7436__.RAST.CDS.1580, Porphyromonas_gingivalis_A7436__.RAST.CDS.1609, Porphyromonas_gingivalis_A7436__.RAST.CDS.1880, Porphyromonas_gingivalis_A7436__.RAST.CDS.1688